Fatty acid biosynthesis in Methylovorus sp. (strain SIP3-4)
Subsystem of Path2Models BMID000000141948, a genome-scale metabolic model of Methylovorus sp. (strain SIP3-4). It holds 44 reactions and 18 genes.
The model assigns no subsystems; reactions are grouped by the KEGG pathway of their KEGG reaction, so a group may be only a fragment of its pathway. Arrows are two-way because the pipeline did not curate directions.

reaction | equation | compartment | EC | gene rule | PMID
MNXR1839_i: R07765 | H(+) + NADH(2-) + (2E)-Octadecenoyl-[acp] <-> Octadecanoyl-[acyl-carrier protein] + NAD(+) | intracellular | 1.3.1.93 | Msip34_1456 | -
MNXR59480_i: Acyl-[acyl-carrier-protein],hydrogen-donor:oxygen oxidoreductase | Oleoyl-[acyl-carrier protein] + 2 H2O + an oxidized electron acceptor <-> Octadecanoyl-[acyl-carrier protein] + AH2 + dioxygen | intracellular | 1.14.19.2 | Msip34_0333 or Msip34_1302 | -
MNXR1835_i: Hexadecanoyl-[acyl-carrier protein]:malonyl-CoA C-acyltransferase(decarboxylating, oxoacyl- and enoyl-reducing) | H(+) + NADH(2-) + trans-Hexadec-2-enoyl-[acp] <-> NAD(+) + palmitoyl-[acyl-carrier protein] | intracellular | 1.3.1.9, 2.3.1.86 | Msip34_1456 | -
MNXR36453_i: R07762 | CO(2) + 3-Oxostearoyl-[acp] + holo-[acyl-carrier protein] <-> carboxyacetyl-[acyl-carrier protein] + palmitoyl-[acyl-carrier protein] | intracellular | 2.3.1.179, 2.3.1.199, 2.3.1.41 | Msip34_1200 or Msip34_1384 or Msip34_0872 | -
MNXR1836_i: Hexadecanoyl-[acyl-carrier protein:malonyl-CoA C-acyltransferase(decarboxylating, oxoacyl- and enoyl-reducing and thioester-hydrolysing) | H(+) + trans-Hexadec-2-enoyl-[acp] + NADPH <-> NADP(+) + palmitoyl-[acyl-carrier protein] | intracellular | 1.3.1.10, 2.3.1.85 | Msip34_1456 | -
MNXR192_i: R07763 | H(+) + 3-Oxostearoyl-[acp] + NADPH <-> 3-Hydroxyoctadecanoyl-[acp] + NADP(+) | intracellular | 1.1.1.100 | Msip34_1386 or Msip34_1415 or Msip34_2478 | -
MNXR148_i: R07764 | H2O + (2E)-Octadecenoyl-[acp] <-> 3-Hydroxyoctadecanoyl-[acp] | intracellular | 4.2.1.134 | Msip34_1400 | -
MNXR190_i: (3R)-3-Hydroxypalmitoyl-[acyl-carrier-protein]:NADP+ oxidoreductase | H(+) + 3-oxopalmitoyl-[acyl-carrier protein] + NADPH <-> (3R)-3-Hydroxypalmitoyl-[acyl-carrier protein] + NADP(+) | intracellular | 1.1.1.100, 2.3.1.85, 2.3.1.86 | Msip34_1386 or Msip34_1415 or Msip34_2478 | -
MNXR146_i: (3R)-3-Hydroxypalmitoyl-[acyl-carrier-protein] hydro-lyase | H2O + trans-Hexadec-2-enoyl-[acp] <-> (3R)-3-Hydroxypalmitoyl-[acyl-carrier protein] | intracellular | 2.3.1.85, 2.3.1.86, 4.2.1.59, 4.2.1.61 | Msip34_0871 or Msip34_1400 | -
MNXR188_i: (3R)-3-Hydroxytetradecanoyl-[acyl-carrier-protein]:NADP+ oxidoreductase | H(+) + 3-Oxotetradecanoyl-[acp] + NADPH <-> (3R)-3-Hydroxytetradecanoyl-[acyl-carrier protein] + NADP(+) | intracellular | 1.1.1.100, 2.3.1.85, 2.3.1.86 | Msip34_1386 or Msip34_1415 or Msip34_2478 | -
MNXR144_i: (3R)-3-Hydroxypalmitoyl-[acyl-carrier-protein] hydro-lyase | H2O + trans-Tetradec-2-enoyl-[acp] <-> (3R)-3-Hydroxytetradecanoyl-[acyl-carrier protein] | intracellular | 2.3.1.85, 2.3.1.86, 4.2.1.59, 4.2.1.61 | Msip34_0871 or Msip34_1400 | -
MNXR186_i: (3R)-3-Hydroxydodecanoyl-[acyl-carrier-protein]:NADP+ oxidoreductase | H(+) + 3-Oxododecanoyl-[acp] + NADPH <-> (R)-3-Hydroxydodecanoyl-[acp] + NADP(+) | intracellular | 1.1.1.100, 2.3.1.85, 2.3.1.86 | Msip34_1386 or Msip34_1415 or Msip34_2478 | -
MNXR142_i: (3R)-3-Hydroxybutanoyl-[acyl-carrier-protein] hydro-lyase | H2O + trans-Dodec-2-enoyl-[acp] <-> (R)-3-Hydroxydodecanoyl-[acp] | intracellular | 2.3.1.85, 2.3.1.86, 4.2.1.58, 4.2.1.59, 4.2.1.60, 4.2.1.61 | Msip34_0871 or Msip34_1400 | -
MNXR185_i: (3R)-3-Hydroxydecanoyl-[acyl-carrier-protein]:NADP+ oxidoreductase | H(+) + 3-Oxodecanoyl-[acp] + NADPH <-> (3R)-3-Hydroxydecanoyl-[acyl-carrier protein] + NADP(+) | intracellular | 1.1.1.100, 2.3.1.85, 2.3.1.86 | Msip34_1386 or Msip34_1415 or Msip34_2478 | -
MNXR141_i: (3R)-3-Hydroxybutanoyl-[acyl-carrier-protein] hydro-lyase | H2O + trans-Dec-2-enoyl-[acp] <-> (3R)-3-Hydroxydecanoyl-[acyl-carrier protein] | intracellular | 2.3.1.85, 2.3.1.86, 4.2.1.58, 4.2.1.59, 4.2.1.60, 4.2.1.61 | Msip34_0871 or Msip34_1400 | -
MNXR196_i: (3R)-3-Hydroxyoctanoyl-[acyl-carrier-protein]:NADP+ oxidoreductase | H(+) + 3-Oxooctanoyl-[acp] + NADPH <-> (3R)-3-Hydroxyoctanoyl-[acyl-carrier protein] + NADP(+) | intracellular | 1.1.1.100, 2.3.1.85, 2.3.1.86 | Msip34_1386 or Msip34_1415 or Msip34_2478 | -
MNXR152_i: (3R)-3-Hydroxybutanoyl-[acyl-carrier-protein] hydro-lyase | H2O + trans-Oct-2-enoyl-[acp] <-> (3R)-3-Hydroxyoctanoyl-[acyl-carrier protein] | intracellular | 2.3.1.85, 2.3.1.86, 4.2.1.58, 4.2.1.59, 4.2.1.61 | Msip34_0871 or Msip34_1400 | -
MNXR195_i: (3R)-3-Hydroxyhexanoyl-[acyl-carrier-protein]:NADP+ oxidoreductase | H(+) + 3-Oxohexanoyl-[acp] + NADPH <-> (R)-3-Hydroxyhexanoyl-[acp] + NADP(+) | intracellular | 1.1.1.100, 2.3.1.85, 2.3.1.86 | Msip34_1386 or Msip34_1415 or Msip34_2478 | -
MNXR151_i: (3R)-3-Hydroxybutanoyl-[acyl-carrier-protein] hydro-lyase | H2O + trans-Hex-2-enoyl-[acp] <-> (R)-3-Hydroxyhexanoyl-[acp] | intracellular | 2.3.1.85, 2.3.1.86, 4.2.1.58, 4.2.1.59 | Msip34_0871 or Msip34_1400 | -
MNXR15709_i: (3R)-3-Hydroxybutanoyl-[acyl-carrier protein]:NADP+ oxidoreductase | H(+) + acetoacetyl-[acyl-carrier protein] + NADPH <-> NADP(+) + (3R)-3-Hydroxybutanoyl-[acyl-carrier protein] | intracellular | 1.1.1.100, 2.3.1.85, 2.3.1.86 | Msip34_1386 or Msip34_1415 or Msip34_2478 | -
MNXR7646_i: (3R)-3-Hydroxybutanoyl-[acyl-carrier-protein] hydro-lyase | H2O + But-2-enoyl-[acyl-carrier protein] <-> (3R)-3-Hydroxybutanoyl-[acyl-carrier protein] | intracellular | 4.2.1.58, 4.2.1.59 | Msip34_0871 or Msip34_1400 | -
MNXR1832_i: Tetradecanoyl-[acyl-carrier protein]:malonyl-CoA C-acyltransferase(decarboxylating, oxoacyl- and enoyl-reducing and thioester-hydrolysing) | H(+) + trans-Tetradec-2-enoyl-[acp] + NADPH <-> NADP(+) + myristoyl-[acyl-carrier protein] | intracellular | 1.3.1.10, 2.3.1.85 | Msip34_1456 | -
MNXR36129_i: Tetradecanoyl-[acyl-carrier protein]:malonyl-[acyl-carrier-protein] C-acyltransferase (decarboxylating) | CO(2) + 3-oxopalmitoyl-[acyl-carrier protein] + holo-[acyl-carrier protein] <-> carboxyacetyl-[acyl-carrier protein] + myristoyl-[acyl-carrier protein] | intracellular | 2.3.1.179, 2.3.1.180, 2.3.1.41, 2.3.1.85, 2.3.1.86 | Msip34_1200 or Msip34_1384 or Msip34_0872 | -
MNXR36022_i: Acyl-[acyl-carrier-protein]:malonyl-[acyl-carrier-protein] C-acyltransferase (decarboxylating) | acetyl-[acyl-carrier protein] + carboxyacetyl-[acyl-carrier protein] <-> acetoacetyl-[acyl-carrier protein] + CO(2) + holo-[acyl-carrier protein] | intracellular | 2.3.1.179, 2.3.1.180, 2.3.1.41, 2.3.1.85, 2.3.1.86 | Msip34_1388 or Msip34_2787 or Msip34_0872 or Msip34_1200 or Msip34_1384 | -
MNXR35617_i: acetyl-CoA:[acyl-carrier-protein] S-acetyltransferase | CoA + acetyl-[acyl-carrier protein] <-> acetyl-CoA(4-) + holo-[acyl-carrier protein] | intracellular | 2.3.1.179, 2.3.1.180, 2.3.1.38, 2.3.1.41, 2.3.1.85, 2.3.1.86 | Msip34_1388 or Msip34_2787 | -
MNXR54913_i: dodecanoyl-[acyl-carrier-protein]:malonyl-[acyl-carrier-protein] C-acyltransferase (decarboxylating) | CO(2) + 3-Oxotetradecanoyl-[acp] + holo-[acyl-carrier protein] <-> carboxyacetyl-[acyl-carrier protein] + a dodecanoyl-[acp] | intracellular | 2.3.1.179, 2.3.1.180, 2.3.1.41, 2.3.1.85, 2.3.1.86 | Msip34_1200 or Msip34_1384 or Msip34_0872 | -
MNXR55308_i: Dodecanoyl-[acyl-carrier protein]:malonyl-CoA C-acyltransferase(decarboxylating, oxoacyl- and enoyl-reducing) | H(+) + NADH(2-) + trans-Dodec-2-enoyl-[acp] <-> a dodecanoyl-[acp] + NAD(+) | intracellular | 1.3.1.9, 2.3.1.86 | Msip34_1456 | -
MNXR55309_i: Dodecanoyl-[acyl-carrier protein]: malonyl-CoA C-acyltransferase(decarboxylating, oxoacyl- and enoyl-reducing and thioester-hydrolysing) | H(+) + trans-Dodec-2-enoyl-[acp] + NADPH <-> NADP(+) + a dodecanoyl-[acp] | intracellular | 1.3.1.10, 2.3.1.85 | Msip34_1456 | -
MNXR36855_i: Dodecanoyl-[acyl-carrier-protein] hydrolase | H2O + a dodecanoyl-[acp] <-> H(+) + laurate + holo-[acyl-carrier protein] | intracellular | 3.1.2.14, 3.1.2.21 | - | -
MNXR36128_i: Decanoyl-[acyl-carrier protein]:malonyl-[acyl-carrier-protein] C-acyltransferase (decarboxylating) | CO(2) + 3-Oxododecanoyl-[acp] + holo-[acyl-carrier protein] <-> decanoyl-[acyl-carrier protein] + carboxyacetyl-[acyl-carrier protein] | intracellular | 2.3.1.179, 2.3.1.180, 2.3.1.41, 2.3.1.85, 2.3.1.86 | Msip34_1200 or Msip34_1384 or Msip34_0872 | -
MNXR1825_i: Decanoyl-[acyl-carrier protein]:malonyl-CoA C-acyltransferase(decarboxylating, oxoacyl- and enoyl-reducing) | H(+) + NADH(2-) + trans-Dec-2-enoyl-[acp] <-> decanoyl-[acyl-carrier protein] + NAD(+) | intracellular | 1.3.1.9, 2.3.1.86 | Msip34_1456 | -
MNXR1826_i: Decanoyl-[acyl-carrier protein]:malonyl-CoA C-acyltransferase(decarboxylating, oxoacyl- and enoyl-reducing and thioester-hydrolysing) | H(+) + trans-Dec-2-enoyl-[acp] + NADPH <-> decanoyl-[acyl-carrier protein] + NADP(+) | intracellular | 1.3.1.10, 2.3.1.85 | Msip34_1456 | -
MNXR1848_i: Octanoyl-[acyl-carrier protein]:malonyl-CoA C-acyltransferase(decarboxylating, oxoacyl- and enoyl-reducing and thioester-hydrolysing) | H(+) + trans-Oct-2-enoyl-[acp] + NADPH <-> NADP(+) + octanoyl-[acyl-carrier protein] | intracellular | 1.3.1.10, 2.3.1.85 | Msip34_1456 | -
MNXR1846_i: Hexanoyl-[acyl-carrier protein]:oxoacyl- and enoyl-reducing and thioester-hydrolysing) | H(+) + trans-Hex-2-enoyl-[acp] + NADPH <-> Hexanoyl-[acp] + NADP(+) | intracellular | 1.3.1.10, 2.3.1.85 | Msip34_1456 | -
MNXR36126_i: hexanoyl-[acyl-carrier protein]:malonyl-[acyl-carrier-protein] C-acyltransferase (decarboxylating) | CO(2) + 3-Oxooctanoyl-[acp] + holo-[acyl-carrier protein] <-> carboxyacetyl-[acyl-carrier protein] + Hexanoyl-[acp] | intracellular | 2.3.1.179, 2.3.1.180, 2.3.1.41, 2.3.1.85, 2.3.1.86 | Msip34_1200 or Msip34_1384 or Msip34_0872 | -
MNXR1845_i: Hexanoyl-[acyl-carrier protein]:malonyl-CoA C-acyltransferase(decarboxylating, oxoacyl- and enoyl-reducing) | H(+) + NADH(2-) + trans-Hex-2-enoyl-[acp] <-> Hexanoyl-[acp] + NAD(+) | intracellular | 1.3.1.9, 2.3.1.86 | Msip34_1456 | -
MNXR1831_i: Tetradecanoyl-[acyl-carrier protein]:malonyl-CoA C-acyltransferase(decarboxylating, oxoacyl- and enoyl-reducing) | H(+) + NADH(2-) + trans-Tetradec-2-enoyl-[acp] <-> myristoyl-[acyl-carrier protein] + NAD(+) | intracellular | 1.3.1.9, 2.3.1.86 | Msip34_1456 | -
MNXR1847_i: Octanoyl-[acyl-carrier protein]:malonyl-CoA C-acyltransferase(decarboxylating, oxoacyl- and enoyl-reducing) | H(+) + NADH(2-) + trans-Oct-2-enoyl-[acp] <-> NAD(+) + octanoyl-[acyl-carrier protein] | intracellular | 1.3.1.9, 2.3.1.86 | Msip34_1456 | -
MNXR1843_i: Butyryl-[acyl-carrier protein]:malonyl-CoA C-acyltransferase(decarboxylating, oxoacyl- and enoyl-reducing) | H(+) + NADH(2-) + But-2-enoyl-[acyl-carrier protein] <-> Butyryl-[acp] + NAD(+) | intracellular | 1.3.1.9, 2.3.1.86 | Msip34_1456 | -
MNXR36125_i: butyryl-[acyl-carrier protein]:malonyl-[acyl-carrier-protein] C-acyltransferase (decarboxylating) | CO(2) + 3-Oxohexanoyl-[acp] + holo-[acyl-carrier protein] <-> carboxyacetyl-[acyl-carrier protein] + Butyryl-[acp] | intracellular | 2.3.1.179, 2.3.1.180, 2.3.1.41, 2.3.1.85, 2.3.1.86 | Msip34_1200 or Msip34_1384 or Msip34_0872 | -
MNXR1844_i: Butyryl-[acyl-carrier protein]:malonyl-CoA C-acyltransferase(decarboxylating, oxoacyl- and enoyl-reducing and thioester-hydrolysing) | H(+) + But-2-enoyl-[acyl-carrier protein] + NADPH <-> Butyryl-[acp] + NADP(+) | intracellular | 1.3.1.10 | Msip34_1456 | -
MNXR36127_i: Octanoyl-[acyl-carrier protein]:malonyl-[acyl-carrier-protein] C-acyltransferase (decarboxylating) | CO(2) + 3-Oxodecanoyl-[acp] + holo-[acyl-carrier protein] <-> carboxyacetyl-[acyl-carrier protein] + octanoyl-[acyl-carrier protein] | intracellular | 2.3.1.179, 2.3.1.180, 2.3.1.41, 2.3.1.85, 2.3.1.86 | Msip34_1200 or Msip34_1384 or Msip34_0872 | -
MNXR35619_i: Malonyl-CoA:[acyl-carrier-protein] S-malonyltransferase | CoA + carboxyacetyl-[acyl-carrier protein] <-> malonyl-CoA(5-) + holo-[acyl-carrier protein] | intracellular | 2.3.1.0, 2.3.1.39, 2.3.1.85, 2.3.1.86 | Msip34_1387 | -
MNXR358_i: Acetyl-CoA:carbon-dioxide ligase (ADP-forming) | H(+) + malonyl-CoA(5-) + ADP + phosphate <-> acetyl-CoA(4-) + ATP + bicarbonate | intracellular | 6.4.1.2 | Msip34_0023 or Msip34_0024 or Msip34_1544 or Msip34_1748 | -